# Cardiolipin Biosynthesis CL(18:1(11Z)/22:5(7Z,10Z,13Z,16Z,19Z)/22:5(7Z,10Z,13Z,16Z,19Z)/16:0) (SMP0070733, PW071749)

Organism: Mus musculus
Category: Metabolic

## Summary
Cardiolipin (CL) is an important component of the inner mitochondrial membrane where it constitutes about 20% of the total lipid composition. It is essential for the optimal function of numerous enzymes that are involved in mitochondrial energy metabolism (Wikipedia). Cardiolipin biosynthesis occurs mainly in the mitochondria, but there also exists an alternative synthesis route for CDP-diacylglycerol that takes place in the endoplasmic reticulum. This second route may supplement this pathway. All membrane-localized enzymes are coloured dark green in the image. First, dihydroxyacetone phosphate (or glycerone phosphate) from glycolysis is used by the cytosolic enzyme glycerol-3-phosphate dehydrogenase [NAD(+)] to synthesize sn-glycerol 3-phosphate. Second, the mitochondrial outer membrane enzyme glycerol-3-phosphate acyltransferase esterifies an acyl-group to the sn-1 position of sn-glycerol 3-phosphate to form 1-acyl-sn-glycerol 3-phosphate (lysophosphatidic acid or LPA). Third, the enzyme 1-acyl-sn-glycerol-3-phosphate acyltransferase converts LPA into phosphatidic acid (PA or 1,2-diacyl-sn-glycerol 3-phosphate) by esterifying an acyl-group to the sn-2 position of the glycerol backbone. PA is then transferred to the inner mitochondrial membrane to continue cardiolipin synthesis. Fourth, magnesium-dependent phosphatidate cytidylyltransferase catalyzes the conversion of PA into CDP-diacylglycerol. Fifth, CDP-diacylglycerol--glycerol-3-phosphate 3-phosphatidyltransferase synthesizes phosphatidylglycerophosphate (PGP). Sixth, phosphatidylglycerophosphatase and protein-tyrosine phosphatase dephosphorylates PGP to form phosphatidylglycerol (PG). Last, cardiolipin synthase catalyzes the synthesis of cardiolipin by transferring a phosphatidyl group from a second CDP-diacylglycerol to PG. It requires a divalent metal cation cofactor.

## Proteins
Glycerol-3-phosphate acyltransferase 1, mitochondrial (Gpam, Q61586); Phosphatidylglycerophosphatase and protein-tyrosine phosphatase 1 (Ptpmt1, Q66GT5); CDP-diacylglycerol--glycerol-3-phosphate 3-phosphatidyltransferase, mitochondrial (Pgs1, Q8BHF7); Phosphatidate cytidylyltransferase 2 (Cds2, Q99L43); 1-acyl-sn-glycerol-3-phosphate acyltransferase epsilon (Agpat5, Q9D1E8); Cardiolipin synthase (CMP-forming) (Crls1, Q80ZM8); Glycerol-3-phosphate dehydrogenase [NAD(+)], cytoplasmic (Gpd1, P13707)

## Metabolites
CDP-DG(18:1(11Z)/22:5(7Z,10Z,13Z,16Z,19Z)); CDP-DG(22:5(7Z,10Z,13Z,16Z,19Z)/16:0); CL(18:1(11Z)/22:5(7Z,10Z,13Z,16Z,19Z)/22:5(7Z,10Z,13Z,16Z,19Z)/16:0); Clupanodonoyl-CoA; Coenzyme A; Cytidine monophosphate; Cytidine triphosphate; Dihydroxyacetone phosphate; Glycerol 3-phosphate; Hydrogen Ion; LPA(18:1(11Z)/0:0); NAD; NADH; PA(18:1(11Z)/22:5(7Z,10Z,13Z,16Z,19Z)); PG(18:1(11Z)/22:5(7Z,10Z,13Z,16Z,19Z)); PGP(18:1(11Z)/22:5(7Z,10Z,13Z,16Z,19Z)); Phosphate; Pyrophosphate; Water; cis-Vaccenoyl-CoA

## Reactions and transport
1. NADH + Dihydroxyacetone phosphate + Hydrogen Ion => NAD + Glycerol 3-phosphate; catalyst: Glycerol-3-phosphate dehydrogenase [NAD(+)], cytoplasmic (Gpd1)
2. Glycerol 3-phosphate + cis-Vaccenoyl-CoA => Coenzyme A + LPA(18:1(11Z)/0:0); catalyst: Glycerol-3-phosphate acyltransferase 1, mitochondrial (Gpam)
3. Clupanodonoyl-CoA + LPA(18:1(11Z)/0:0) => Coenzyme A + PA(18:1(11Z)/22:5(7Z,10Z,13Z,16Z,19Z)); catalyst: 1-acyl-sn-glycerol-3-phosphate acyltransferase epsilon (Agpat5)
4. Transport: PA(18:1(11Z)/22:5(7Z,10Z,13Z,16Z,19Z)) [Mitochondrial Outer Membrane] => PA(18:1(11Z)/22:5(7Z,10Z,13Z,16Z,19Z)) [Mitochondrial Inner Membrane]
5. Cytidine triphosphate + PA(18:1(11Z)/22:5(7Z,10Z,13Z,16Z,19Z)) => CDP-DG(18:1(11Z)/22:5(7Z,10Z,13Z,16Z,19Z)) + Pyrophosphate; catalyst: Phosphatidate cytidylyltransferase 2 (Cds2); EC 2.7.7.41
6. CDP-DG(18:1(11Z)/22:5(7Z,10Z,13Z,16Z,19Z)) + Glycerol 3-phosphate => Cytidine monophosphate + PGP(18:1(11Z)/22:5(7Z,10Z,13Z,16Z,19Z)); catalyst: CDP-diacylglycerol--glycerol-3-phosphate 3-phosphatidyltransferase, mitochondrial (Pgs1); EC 2.7.8.5
7. Water + PGP(18:1(11Z)/22:5(7Z,10Z,13Z,16Z,19Z)) => Phosphate + PG(18:1(11Z)/22:5(7Z,10Z,13Z,16Z,19Z)); catalyst: Phosphatidylglycerophosphatase and protein-tyrosine phosphatase 1 (Ptpmt1)
8. PG(18:1(11Z)/22:5(7Z,10Z,13Z,16Z,19Z)) + CDP-DG(22:5(7Z,10Z,13Z,16Z,19Z)/16:0) => Cytidine monophosphate + CL(18:1(11Z)/22:5(7Z,10Z,13Z,16Z,19Z)/22:5(7Z,10Z,13Z,16Z,19Z)/16:0); catalyst: Cardiolipin synthase (CMP-forming) (Crls1)

## Linked pathways
Glycolysis via Dihydroxyacetone phosphate